One subsystem of KBase model GCF_001922545.1, a genome-scale metabolic model of Borreliella garinii: 4 reactions and 1 gene.
The model file names no subsystems; reactions are grouped by the subsystem or pathway that their identifiers have in BiGG, VMH, KEGG or MetaCyc, so a group may be only a fragment of its pathway.

1. 5,10-methylenetetrahydrofolate:NADP+ oxidoreductase, EC 1.5.1.5
   NADP + 5-10-Methylenetetrahydrofolate <-> NADPH + 5-10-Methenyltetrahydrofolate  (cytosol)
   Genes: BLA33_RS04145

2. 5,10-Methenyltetrahydrofolate 5-hydrolase(decyclizing), EC 3.5.4.9
   H2O + 5-10-Methenyltetrahydrofolate <-> H+ + 10-Formyltetrahydrofolate  (cytosol)
   Genes: BLA33_RS04145

3. 5,6,7,8-Tetrahydrofolate:NADP+ oxidoreductase, EC 1.5.1.3
   NADPH + H+ + Dihydrofolate -> NADP + Tetrahydrofolate  (cytosol)

4. 5-methyltetrahydrofolate:NADP+ oxidoreductase, EC 1.5.1.20
   NADPH + H+ + 5-10-Methylenetetrahydrofolate -> NADP + 5-Methyltetrahydrofolate  (cytosol)

Subsystem: One carbon pool by folate